Pseudomonas_syringae_pv__tomato_DC3000_SEED_model (roschlec/phdproject): Pyruvate metabolism
Organism: Pseudomonas syringae
12 reactions and 14 genes.
The model file names no subsystems; reactions are grouped by the subsystem or pathway that their identifiers have in BiGG, VMH, KEGG or MetaCyc, so a group may be only a fragment of its pathway.

reaction | equation | compartment | EC | gene rule | PMID
rxn01053_c0: (S)-lactaldehyde:NAD+ oxidoreductase | H2O + NAD + L-Lactaldehyde ⇌ NADH + 2 H+ + L-Lactate | cytosol_0 | 1.2.1.-, 1.2.1.21, 1.2.1.22 | fig|6666666.380013.peg.1987 | -
rxn00542_c0: S lactate acetaldehyde lyase formate forming | L-Lactate ⇌ Formate + Acetaldehyde | cytosol_0 | 4.1.2.36 | fig|6666666.380013.peg.1033 | -
rxn01273_c0: Lactaldehyde NAD plus 2 oxidoreductase | H2O + NAD + D-Lactaldehyde ⇌ NADH + 2 H+ + D-Lactate | cytosol_0 | 1.2.1.23 | fig|6666666.380013.peg.2825 | -
rxn01274_c0: S Lactoylglutathione hydrolase | H2O + (R)-S-Lactoylglutathione → GSH + H+ + D-Lactate | cytosol_0 | 3.1.2.6 | fig|6666666.380013.peg.3936 | -
rxn01834_c0: S Lactoylglutathione methylglyoxal lyase isomerizing | (R)-S-Lactoylglutathione ⇌ GSH + 2-Oxopropanal | cytosol_0 | 4.4.1.5 | fig|6666666.380013.peg.3286 | -
rxn00149_c0: Pyruvaldehyde:NAD+ oxidoreductase | H2O + NAD + 2-Oxopropanal ⇌ NADH + Pyruvate + 2 H+ | cytosol_0 | 1.2.1.22, 1.2.1.23, 1.2.1.3 | fig|6666666.380013.peg.2825 | -
rxn00147_c0: ATP:pyruvate,water phosphotransferase | H2O + ATP + Pyruvate → Phosphate + AMP + Phosphoenolpyruvate + 3 H+ | cytosol_0 | 2.7.9.2 | fig|6666666.380013.peg.2409 | -
rxn00251_c0: phosphate oxaloacetate carboxy lyase adding phosphatephosphoenolpyruvate forming | Phosphate + Oxaloacetate + H+ ⇌ H2O + CO2 + Phosphoenolpyruvate | cytosol_0 | 4.1.1.31 | fig|6666666.380013.peg.1595 | -
rxn00330_c0: acetyl CoA glyoxylate C acetyltransferase thioester hydrolysing carboxymethyl forming | H2O + Acetyl-CoA + Glyoxalate → CoA + H+ + L-Malate | cytosol_0 | 2.3.3.9, 4.1.3.2 | fig|6666666.380013.peg.3773 or fig|6666666.380013.peg.520 | -
rxn00935_c0: (S)-Malate:(acceptor) oxidoreductase | FAD + H+ + L-Malate ⇌ Oxaloacetate + FADH2 | cytosol_0 | 1.1.5.4 | fig|6666666.380013.peg.1210 or fig|6666666.380013.peg.2795 or fig|6666666.380013.peg.2796 | -
rxn00159_c0: S malate NAD plus oxidoreductase decarboxylating | NAD + L-Malate → NADH + CO2 + Pyruvate | cytosol_0 | 1.1.1.38, 1.1.1.39 | fig|6666666.380013.peg.4158 | -
rxn00161_c0: (S)-Malate:NADP+ oxidoreductase(oxaloacetate-decarboxylating) | NADP + L-Malate → NADPH + CO2 + Pyruvate | cytosol_0 | 1.1.1.40 | fig|6666666.380013.peg.5456 | -